2420310.3 (emmamglass/PATHGENN): Xylene degradation
Organism: Streptococcus sp. FDAARGOS_522
7 reactions and 4 genes.
The model file names no subsystems; reactions are grouped by the subsystem or pathway that their identifiers have in BiGG, VMH, KEGG or MetaCyc, so a group may be only a fragment of its pathway.
The model names genes by KEGG entries, such as emu:EMQU_2386. These are probably homologs, not this organism's own genes.

1. 4-Methylcatechol:oxygen 2,3-oxidoreductase(decyclizing) (rxn03607_c), EC 1.13.11.2
   4-Methylcatechol + O2 => 2-Hydroxy-5-methyl-cis,cis-muconic semialdehyde + H+  (cytosol)
   Genes: emu:EMQU_2386 or sak:SAK_2019

2. 3-Methylcatechol:oxygen 2,3-oxidoreductase(decyclizing) (rxn02861_c), EC 1.13.11.2
   3-Methylcatechol + O2 => 2-Hydroxy-6-oxo-hept-2,4-dienoate + H+  (cytosol)
   Genes: emu:EMQU_2386 or sak:SAK_2019

3. rxn03603 (rxn03603_c), EC 1.14.12.-
   Toluate + NADPH + O2 + H+ => 4-Methylcyclohexa-3,5-diene-1,2-cis-diol-1-carboxylic acid + NADP  (cytosol)
   Genes: sfd:USDA257_c54430

4. rxn03728 (rxn03728_c), EC 1.14.12.-
   o-Toluate + NADH + O2 + H+ => 1,2-Dihydroxy-6-methylcyclohexa-3,5-dienecarboxylate + NAD  (cytosol)
   Genes: sfd:USDA257_c54430

5. benzoate 1,2-dioxygenase (rxn03602_c), EC 1.14.12.-
   NADH + O2 + H+ + Toluate => 4-Methylcyclohexa-3,5-diene-1,2-cis-diol-1-carboxylic acid + NAD  (cytosol)
   Genes: sfd:USDA257_c54430

6. benzoate 1,2-dioxygenase (rxn03936_c), EC 1.14.12.-
   m-toluate + NADH + O2 + H+ => 1,2-Dihydroxy-3-methylcyclohexa-3,5-dienecarboxylate + NAD  (cytosol)
   Genes: sfd:USDA257_c54430

7. 2-Hydroxy-5-Methyl-Cis,Cis-Muconate 2-Oxo-5-Methyl-Cis-Muconate Isomerase (rxn03690_c), EC 5.3.2.-
   2-Hydroxy-5-methyl-cis,cis-muconate <=> 2-Oxo-5-methyl-cis-muconate  (cytosol)
   Genes: sag:SAG1079

Genes: emu:EMQU_2386, sak:SAK_2019, sfd:USDA257_c54430, sag:SAG1079